AGORA2 Escherichia coli P0305260 13: Pyrimidine synthesis
Organism: Escherichia coli P0305260 13
9 reactions and 16 genes.

1. Carbamoyl-Phosphate Synthase (Glutamine-Hydrolysing) (CBPS), EC 6.3.5.5
   2 ATP + L-glutamine + H2O + Bicarbonate → 2 ADP + Carbamoyl phosphate + L-glutamate + 2 H+ + phosphate  (cytosol)
   Genes: 1116087.3.18_4.peg or 1116087.3.19_1.peg
   Rhea 18636; KEGG R00575; MetaNetX MNXR96485

2. aspartate carbamoyltransferase (ASPCT), EC 2.1.3.2
   L-aspartate + Carbamoyl phosphate → N-Carbamoyl-L-aspartate + H+ + phosphate  (cytosol)
   Genes: 1116087.3.4542_5.peg
   Rhea 20016; KEGG R01397; MetaNetX MNXR96080

3. Dihydroorotase (DHORTS), EC 3.5.2.3
   (S)-dihydroorotate + H2O ⇌ N-Carbamoyl-L-aspartate + H+  (cytosol)
   Genes: 1116087.3.1232_6.peg
   Rhea 24299; KEGG R01993; MetaNetX MNXR97428

4. CTP Synthase (Glutamine) (CTPS2), EC 6.3.4.2
   ATP + L-glutamine + H2O + UTP → ADP + CTP + L-glutamate + 2 H+ + phosphate  (cytosol)
   Genes: 1116087.3.2973_19.peg
   Rhea 26429; KEGG R00573; MetaNetX MNXR96945

5. dihydoorotic acid dehydrogenase (quinone8) (DHORD2), EC 1.3.5.2
   (S)-dihydroorotate + Ubiquinone-8 → Orotate + Ubiquinol-8  (cytosol)
   Genes: 1116087.3.1045_12.peg
   MetaNetX MNXR68704

6. Orotidine-5-phosphate pyrophosphate phosphoribosyltransferase (OROTPT), EC 2.4.2.10
   Orotate + 5-Phospho-alpha-D-ribose 1-diphosphate → Orotidine 5-phosphate + Diphosphate  (cytosol)
   Genes: 1116087.3.3867_13.peg
   MetaNetX MNXR69599

7. Orotidine-5-Phosphate Decarboxylase (OMPDC), EC 4.1.1.23
   H+ + Orotidine 5-phosphate → CO2 + UMP  (cytosol)
   Genes: 1116087.3.1440_14.peg
   Rhea 11599; KEGG R00965; MetaNetX MNXR102190

8. dihydroorotic acid (menaquinone-8) (DHORD5), EC 1.3.5.2
   (S)-dihydroorotate + Menaquinone 8 → Menaquinol 8 + Orotate  (cytosol)
   Genes: 1116087.3.1045_12.peg
   MetaNetX MNXR26702

9. yUMP synthetase (YUMPS), EC 4.2.1.70
   alpha-D-Ribose 5-phosphate + uracil ⇌ H2O + Pseudouridine 5-phosphate  (cytosol)
   Genes: (ECP030526013_RS17040 and ECP030526013_RS12735) or (ECP030526013_RS06425 and ECP030526013_RS06675 and ECP030526013_RS12025 and ECP030526013_RS00235 and ECP030526013_RS14185 and ECP030526013_RS07285)
   MetaNetX MNXR70083

Genes: 1116087.3.4542_5.peg, 1116087.3.18_4.peg, 1116087.3.19_1.peg, 1116087.3.2973_19.peg, 1116087.3.1045_12.peg, 1116087.3.1232_6.peg, 1116087.3.1440_14.peg, 1116087.3.3867_13.peg, ECP030526013_RS17040, ECP030526013_RS12735, ECP030526013_RS06425, ECP030526013_RS06675, ECP030526013_RS12025, ECP030526013_RS00235, ECP030526013_RS14185, ECP030526013_RS07285